Organism: Mus musculus
Category: Metabolic

Summary:
A triglyceride (TG, triacylglycerol, TAG, or triacylglyceride) is an ester derived from glycerol and three fatty acids. Triglycerides are the main constituents of body fat in humans and other animals, as well as vegetable fat. They are also present in the blood to enable the bidirectional transference of adipose fat and blood glucose from the liver, and are a major component of human skin oils (Wikipedia). De novo biosynthesis of triglycerides is also known as the phosphatidic acid pathway, and it is mainly associated with the liver and adipose tissue. All membrane-localized enzymes are coloured dark green in the image. First, dihydroxyacetone phosphate (or glycerone phosphate) from glycolysis is used by the cytosolic enzyme glycerol-3-phosphate dehydrogenase [NAD(+)] to synthesize sn-glycerol 3-phosphate. Second, the mitochondrial outer membrane enzyme glycerol-3-phosphate acyltransferase esterifies an acyl-group to the sn-1 position of sn-glycerol 3-phosphate to form 1-acyl-sn-glycerol 3-phosphate (lysophosphatidic acid or LPA). The next three steps are localized to the endoplasmic reticulum membrane. The enzyme 1-acyl-sn-glycerol-3-phosphate acyltransferase converts LPA into phosphatidic acid (1,2-diacyl-sn-glycerol 3-phosphate) by esterifying an acyl-group to the sn-2 position of the glycerol backbone. Next, magnesium-dependent phosphatidate phosphatase catalyzes the conversion of phosphatidic acid into diacylglycerol. Last, the enzyme diacylglycerol O-acyltransferase synthesizes triacylglycerol from diacylglycerol and a fatty acyl-CoA.

Proteins:
Diacylglycerol O-acyltransferase 1 (Dgat1, Q9Z2A7); Glycerol-3-phosphate acyltransferase 1, mitochondrial (Gpam, Q61586); Phosphatidate phosphatase LPIN1 (Lpin1, Q91ZP3); 1-acyl-sn-glycerol-3-phosphate acyltransferase beta (Agpat2, Q8K3K7); Glycerol-3-phosphate dehydrogenase [NAD(+)], cytoplasmic (Gpd1, P13707)

Metabolites:
Anteisopentacosanoyl-CoA; Coenzyme A; DG(a-25:0/12:0/0:0); Dihydroxyacetone phosphate; Glycerol 3-phosphate; Heptadecanoyl-CoA; Hydrogen Ion; LPA(a-25:0/0:0); Lauroyl-CoA; NAD; NADH; PA(a-25:0/12:0); Phosphate; TG(a-25:0/12:0/17:0); Water

Reactions:
1. NADH + Dihydroxyacetone phosphate + Hydrogen Ion => NAD + Glycerol 3-phosphate; catalysed by Glycerol-3-phosphate dehydrogenase [NAD(+)], cytoplasmic (Gpd1)
2. Anteisopentacosanoyl-CoA + Glycerol 3-phosphate => Coenzyme A + LPA(a-25:0/0:0); catalysed by Glycerol-3-phosphate acyltransferase 1, mitochondrial (Gpam)
3. Transport: LPA(a-25:0/0:0) [Mitochondrial Outer Membrane] => LPA(a-25:0/0:0) [Endoplasmic Reticulum Membrane]
4. LPA(a-25:0/0:0) + Lauroyl-CoA => Coenzyme A + PA(a-25:0/12:0); catalysed by 1-acyl-sn-glycerol-3-phosphate acyltransferase beta (Agpat2)
5. Water + PA(a-25:0/12:0) => Phosphate + DG(a-25:0/12:0/0:0); catalysed by Phosphatidate phosphatase LPIN1 (Lpin1)
6. Heptadecanoyl-CoA + DG(a-25:0/12:0/0:0) => Coenzyme A + TG(a-25:0/12:0/17:0); catalysed by Diacylglycerol O-acyltransferase 1 (Dgat1)

Linked pathways:
Glycolysis via Dihydroxyacetone phosphate

Pathway: De Novo Triacylglycerol Biosynthesis TG(a-25:0/12:0/17:0) (SMP0103360, PW104400)